A KEGG organism pathway
Organism: Francisella tularensis subsp. holarctica FTNF002-00 (Prokaryotes > Bacteria > other Gammaproteobacteria > Francisella)
Projected from a reference pathway through KEGG orthologs, so not all of it need apply to this organism.

[Genes]
FTA_1972: outer membrane efflux protein (OEP), TolC family [K12340]
secD (FTA_0900): protein-export membrane protein SecD [K03072]
secF (FTA_0901): protein-export membrane protein SecF [K03074]
FTA_1854: preprotein translocase, SecE subunit [K03073]
FTA_1885: preprotein translocase, SecG subunit [K03075]
FTA_0271: preprotein translocase, SecY subunit [K03076]
yajC (FTA_0899): preprotein translocase, YajC subunit [K03210]
FTA_0192: inner-membrane protein [K03217]
secA (FTA_1545): preprotein translocase, SecA subunit [K03070; EC 7.4.2.8]
ftsY (FTA_1754): signal recognition particle-docking protein FtsY [K03110]
secB2 (FTA_0311): protein-export chaperone SecB [K03071]
secB1 (FTA_0013): protein-export chaperone SecB [K03071]
ffh (FTA_1311): signal recognition particle protein [K03106; EC 3.6.5.4]

This pathway is Bacterial secretion system - Francisella tularensis subsp. holarctica FTNF002-00.
KEGG pathway fta03070
Class: Environmental Information Processing > Membrane transport
